Methionine and cysteine metabolism in Bacillus cereus BAG6X1 2
Subsystem of AGORA2 Bacillus cereus BAG6X1 2, a genome-scale metabolic model of Bacillus cereus BAG6X1 2, version 2.01. It holds 37 reactions and 71 genes.

1. 2-Hydroxy-3-keto-5-methylthiopentenyl-1-phosphate isomerase, EC 5.3.2.5
   2-Hydroxy-3-keto-5-methylthiopentenyl-1-phosphate → 2,3-diketo-5-methylthio-1-phosphopentane  (cytosol)
   Genes: WP_002122144.1 or IEQ_RS17195

2. Acireductone Synthase (Homo Sapiens)
   2,3-diketo-5-methylthio-1-phosphopentane + Water → 1,2-Dihydroxy-5-(Methylthio)Pent-1-En-3-One + proton + hydrogenphosphate  (cytosol)
   Genes: IEQ_RS17200 or WP_002122147.1

3. Acireductone Dixoygenase 1 (Homo Sapiens)
   1,2-Dihydroxy-5-(Methylthio)Pent-1-En-3-One + O2 → 2-keto-4-methylthiobutyrate + Formate + proton  (cytosol)
   Genes: IEQ_RS17210

4. 2-keto-4-methylthiobutyrate transamination, EC 2.6.1.5, 2.6.1.57
   2-keto-4-methylthiobutyrate + L-glutamate → 2-Oxoglutarate + L-methionine  (cytosol)
   Genes: IEQ_RS17190

5. Methionine Adenosyltransferase, EC 2.5.1.6
   ATP + Water + L-methionine → S-Adenosyl-L-methionine + hydrogenphosphate + Diphosphate  (cytosol)
   Genes: IEQ_RS20785

6. Methyltransferase, EC 2.1.1.-
   5 Methyltetrahydropteroyltri L glutamate + S-Adenosyl-L-homocysteine + proton ⇌ S-Adenosyl-L-methionine + Tetrahydropteroyltri L glutamate  (cytosol)
   Genes: IEQ_RS17025

7. S-Adenosyl-L-methionine DNA cytosine-5--methyltransferase
   S-Adenosyl-L-methionine + DNA cytosine → S-Adenosyl-L-homocysteine + DNA 5-methylcytosine + proton  (cytosol)
   Genes: IEQ_RS18810

8. Adenosylhomocysteinase, EC 3.3.1.1
   S-Adenosyl-L-homocysteine + Water ⇌ Adenosine + L-homocysteine  (cytosol)
   Genes: IEQ_RS01240 or WP_002120213.1 or WP_002117828.1 or WP_002123535.1 or IEQ_RS18250 or WP_002119028.1 or IEQ_RS12565 or WP_002117402.1 or IEQ_RS12560 or WP_002115620.1 or IEQ_RS07055

9. O-Acetyl-L-homoserine acetate-lyase, EC 2.5.1.49
   O-Acetyl-L-homoserine + Reduced thioredoxin + thiosulfate(2-) ⇌ Acetate + proton + L-homocysteine + Sulfite + Oxidized thioredoxin  (cytosol)
   Genes: IEQ_RS22065 or IEQ_RS18240

10. cysteine synthase (Thiosulfate), EC 2.5.1.47
   O-Acetyl-L-serine + Reduced thioredoxin + thiosulfate(2-) ⇌ Acetate + L-cysteine + proton + Sulfite + Oxidized thioredoxin  (cytosol)
   Genes: WP_002122668.1 or IEQ_RS25680 or IEQ_RS07905

11. Cysteine Desulfhydrase, EC 4.4.1.1
   L-cysteine + Water → Hydrogen sulfide + Ammonium + Pyruvate  (cytosol)
   Genes: IEQ_RS18795 or (IEQ_RS24545 or IEQ_RS18245 or WP_002122531.1 or WP_002122667.1 or WP_002124427.1)

12. O-acetylhomoserine (thiol)-lyase, EC 2.5.1.49
   O-Acetyl-L-homoserine + Hydrogen sulfide → Acetate + proton + L-homocysteine  (cytosol)
   Genes: 1053195.3.4480.peg

13. Cystathionine Beta-Synthase, EC 4.2.1.22
   L-homocysteine + L-serine → L-cystathionine + Water  (cytosol)
   Genes: 1053195.3.1580_5.peg or 1053195.3.3848_8.peg or 1053195.3.5268_5.peg

14. Cystathionine G-Lyase, EC 4.4.1.1
   L-cystathionine + Water → 2-Oxobutanoate + L-cysteine + Ammonium  (cytosol)
   Genes: IEQ_RS18795

15. O-Acetyl-L-homoserine succinate-lyase (adding cysteine), EC 2.5.1.48
   O-Acetyl-L-homoserine + L-cysteine → Acetate + L-cystathionine + proton  (cytosol)
   Genes: 1053195.3.3735.peg

16. cystathionine b-lyase, EC 4.4.1.8
   L-cystathionine + Water → L-homocysteine + Ammonium + Pyruvate  (cytosol)
   Genes: 1053195.3.3736_18.peg

17. Methionine Synthase, EC 2.1.1.13
   5-Methyltetrahydrofolate + L-homocysteine → proton + L-methionine + 5,6,7,8-Tetrahydrofolate  (cytosol)
   Genes: 1053195.3.3733.peg

18. methionine g lyase, EC 4.4.1.11
   Water + L-methionine → 2-Oxobutanoate + Methanethiol + Ammonium  (cytosol)
   Genes: WP_002120614.1

19. L-methionine methanethiol-lyase
   L-methionine ⇌ 2-Aminobut-2-enoate + Methanethiol  (cytosol)
   Genes: WP_002120614.1

20. L-methionine-S-oxide reductase, reversible, EC 1.8.4.13, 1.8.4.14
   L-Methionine Sulfoxide + Reduced thioredoxin ⇌ Water + L-methionine + Oxidized thioredoxin  (cytosol)
   Genes: IEQ_RS07960 or IEQ_RS21925

21. 5 methyltetrahydropteroyltriglutamate homocysteine S methyltransferase, EC 2.1.1.14
   5 Methyltetrahydropteroyltri L glutamate + L-homocysteine → L-methionine + Tetrahydropteroyltri L glutamate  (cytosol)
   Genes: 1053195.3.3483_18.peg

22. 3-sulfolactate bisulfite-lyase
   3-Sulfolactate ⇌ proton + Pyruvate + Sulfite  (cytosol)
   Genes: IEQ_RS03465 or IEQ_RS13380 or IEQ_RS22990 or WP_002116429.1

23. 3-Mercaptopyruvate:Cyanide Sulfurtransferase, EC 2.8.1.2
   3-mercaptopyruvate + Sulfite → Pyruvate + thiosulfate(2-)  (cytosol)
   Genes: IEQ_RS17585

24. O-succinylhomoserine lyase reversible, EC 4.2.99.9
   L-cysteine + O-Succinyl-L-homoserine ⇌ L-cystathionine + proton + Succinate  (cytosol)
   Genes: WP_002122530.1 or IEQ_RS18240

25. cysteine synthase, EC 2.5.1.47
   O-Acetyl-L-serine + Hydrogen sulfide → Acetate + L-cysteine + proton  (cytosol)
   Genes: 1053195.3.1580_5.peg or 1053195.3.3848_8.peg or 1053195.3.5268_5.peg

26. O-succinylhomoserine lyase (H2S), irreversible, EC 4.2.99.9
   Hydrogen sulfide + O-Succinyl-L-homoserine → proton + L-homocysteine + Succinate  (cytosol)
   Genes: IEQ_RS22065

27. S-adenosylhomocysteine nucleosidase reversible, EC 3.2.2.9
   S-Adenosyl-L-homocysteine + Water ⇌ Adenine + S-Ribosyl-L-homocysteine  (cytosol)
   Genes: (IEQ_RS12165 or IEQ_RS12170 or IEQ_RS10960 or WP_002120875.1 or IEQ_RS18805) and (IEQ_RS12165 or IEQ_RS12170 or IEQ_RS10960 or WP_033712229.1 or IEQ_RS18805)

28. S-ribosylhomocysteine cleavage enzyme, EC 4.4.1.21
   S-Ribosyl-L-homocysteine → 4,5-dihydroxy-2,3-pentanedione + L-homocysteine  (cytosol)
   Genes: IEQ_RS20950 or WP_001141371.1

29. S-adenosyl-L-methionine:S-adenosyl-L-methionine 3-amino-3-carboxypropyltransferase
   3 S-Adenosyl-L-methionine ⇌ 3 5-Methylthioadenosine + 4 proton + Nicotianamine  (cytosol)
   Genes: WP_002122668.1 or IEQ_RS07905 or IEQ_RS25680

30. homoserine O-trans-acetylase, EC 2.3.1.31
   Acetyl-CoA + L-homoserine ⇌ O-Acetyl-L-homoserine + Coenzyme A  (cytosol)
   Genes: 1053195.3.4201.peg

31. homoserine O-succinyltransferase, EC 2.3.1.46
   L-homoserine + Succinyl-CoA → Coenzyme A + O-Succinyl-L-homoserine  (cytosol)
   Genes: 1053195.3.4481.peg

32. O-succinylhomoserine lyase (elimination)
   Water + O-Succinyl-L-homoserine → 2-Oxobutanoate + proton + Ammonium + Succinate  (cytosol)
   Genes: IEQ_RS18240 or WP_002122530.1

33. 3-Mercaptolactate:NAD+ Oxidoreductase, EC 1.1.1.27
   3-Mercaptolactate + Nicotinamide adenine dinucleotide ⇌ proton + 3-mercaptopyruvate + Nicotinamide adenine dinucleotide - reduced  (cytosol)
   Genes: IEQ_RS23845 or WP_002012312.1 or WP_002124215.1 or WP_002089250.1 or IEQ_RS21345 or IEQ_RS08285

34. 3-Mercaptopyruvate Sulfurtransferase, EC 2.8.1.2
   hydrogen cyanide + 3-mercaptopyruvate → proton + Pyruvate + thiocyanate  (cytosol)
   Genes: IEQ_RS17585

35. RE3009C
   Phosphoadenosine phosphosulfate + Reduced thioredoxin → 2 proton + adenosine 3,5-bismonophosphate(4-) + Sulfite + Oxidized thioredoxin  (cytosol)
   Genes: IEQ_RS06205 and IEQ_RS06205

36. Serine acetyltransferase (EC 2.3.1.30)
   Acetyl-CoA + L-serine → O-Acetyl-L-serine + Coenzyme A  (cytosol)
   Genes: 1053195.3.11_1.peg or 1053195.3.3460_3.peg

37. L-Serine Ammonia-Lyase Ec:4.3.1.17
   L-serine → Ammonium + Pyruvate  (cytosol)
   Genes: (IEQ_RS17695 or IEQ_RS13935) and (IEQ_RS17700 or IEQ_RS13940)